Transport, Inner Membrane in Helicobacter fennelliae MRY12 0050
Subsystem of EMBL GEMs Helicobacter fennelliae MRY12 0050, a genome-scale metabolic model of Helicobacter fennelliae MRY12 0050. It holds 95 reactions and 20 genes.
The model file names no subsystems; reactions are grouped by the subsystem or pathway that their identifiers have in BiGG, VMH, KEGG or MetaCyc, so a group may be only a fragment of its pathway.

1. 2-Acyl-sn-glycero-3-phosphatidate (n-C18:1) transporter via facilitated diffusion (periplasm) (2AGPA181tipp)
   2-octadec-11-enoyl-sn-glycerol 3-phosphate [periplasm] → 2-octadec-11-enoyl-sn-glycerol 3-phosphate [cytosol]

2. 2-Acyl-sn-glycero-3-phosphoethanolamine (n-C12:0) transporter via facilitated diffusion (periplasm) (2AGPE120tipp)
   2-Acyl-sn-glycero-3-phosphoethanolamine (n-C12:0) [periplasm] → 2-Acyl-sn-glycero-3-phosphoethanolamine (n-C12:0) [cytosol]

3. 2-Acyl-sn-glycero-3-phosphoethanolamine (n-C14:0) transporter via facilitated diffusion (periplasm) (2AGPE140tipp)
   2-Acyl-sn-glycero-3-phosphoethanolamine (n-C14:0) [periplasm] → 2-Acyl-sn-glycero-3-phosphoethanolamine (n-C14:0) [cytosol]

4. 2-Acyl-sn-glycero-3-phosphoethanolamine (n-C14:1) transporter via facilitated diffusion (periplasm) (2AGPE141tipp)
   2-Acyl-sn-glycero-3-phosphoethanolamine (n-C14:1) [periplasm] → 2-Acyl-sn-glycero-3-phosphoethanolamine (n-C14:1) [cytosol]

5. 2-Acyl-sn-glycero-3-phosphoethanolamine (n-C16:0) transporter via facilitated diffusion (periplasm) (2AGPE160tipp)
   2-Acyl-sn-glycero-3-phosphoethanolamine (n-C16:0) [periplasm] → 2-Acyl-sn-glycero-3-phosphoethanolamine (n-C16:0) [cytosol]

6. 2-Acyl-sn-glycero-3-phosphoethanolamine (n-C16:1) transporter via facilitated diffusion (periplasm) (2AGPE161tipp)
   2-Acyl-sn-glycero-3-phosphoethanolamine (n-C16:1) [periplasm] → 2-Acyl-sn-glycero-3-phosphoethanolamine (n-C16:1) [cytosol]

7. 2-Acyl-sn-glycero-3-phosphoethanolamine (n-C18:0) transporter via facilitated diffusion (periplasm) (2AGPE180tipp)
   2-Acyl-sn-glycero-3-phosphoethanolamine (n-C18:0) [periplasm] → 2-Acyl-sn-glycero-3-phosphoethanolamine (n-C18:0) [cytosol]

8. 2-Acyl-sn-glycero-3-phosphoethanolamine (n-C18:1) transporter via facilitated diffusion (periplasm) (2AGPE181tipp)
   2-Acyl-sn-glycero-3-phosphoethanolamine (n-C18:1) [periplasm] → 2-Acyl-sn-glycero-3-phosphoethanolamine (n-C18:1) [cytosol]

9. 2-Acyl-sn-glycero-3-phosphoglycerol (n-C16:1) transporter via facilitated diffusion (periplasm) (2AGPG161tipp)
   2-Acyl-sn-glycero-3-phosphoglycerol (n-C16:1) [periplasm] → 2-Acyl-sn-glycero-3-phosphoglycerol (n-C16:1) [cytosol]

10. 2-Acyl-sn-glycero-3-phosphoglycerol (n-C18:0) transporter via facilitated diffusion (periplasm) (2AGPG180tipp)
   2-Acyl-sn-glycero-3-phosphoglycerol (n-C18:0) [periplasm] → 2-Acyl-sn-glycero-3-phosphoglycerol (n-C18:0) [cytosol]

11. 3-hydroxypropionate transport via proton symport (periplasm) (3HPPtpp)
   3-Hydroxypropanoate [cytosol] + H+ [cytosol] → 3-Hydroxypropanoate [periplasm] + H+ [periplasm]

12. 3OXOADPt LPAREN pp RPAREN (3OXOADPt_pp)
   H+ [periplasm] + 3-Oxoadipate [periplasm] ⇌ H+ [cytosol] + 3-Oxoadipate [cytosol]
   Genes: WP_081714915.1

13. Acetate reversible transport via proton symport (periplasm) (ACt2rpp)
   Acetate [periplasm] + H+ [periplasm] ⇌ Acetate [cytosol] + H+ [cytosol]

14. 2-oxoglutarate reversible transport via symport (periplasm) (AKGt2rpp)
   2-Oxoglutarate [periplasm] + H+ [periplasm] ⇌ 2-Oxoglutarate [cytosol] + H+ [cytosol]
   Genes: WP_081714915.1

15. D-alanyl-D-alanine (DalaDala) transport via ABC system (periplasm) (ALAALAabcpp)
   ATP [cytosol] + H2O [cytosol] + D-Alanyl-D-alanine [periplasm] → ADP [cytosol] + D-Alanyl-D-alanine [cytosol] + H+ [cytosol] + Phosphate [cytosol]

16. L-arabinose transport via proton antiport (periplasm) (ARBt3ipp)
   L-Arabinose [cytosol] + H+ [periplasm] → H+ [cytosol] + L-Arabinose [periplasm]
   Genes: WP_023949041.1

17. Butanesulfonate transport via ABC system (periplasm) (BUTSO3abcpp)
   ATP [cytosol] + H2O [cytosol] + Butanesulfonate [periplasm] → ADP [cytosol] + Butanesulfonate [cytosol] + H+ [cytosol] + Phosphate [cytosol]
   Genes: WP_023947986.1 and WP_023947988.1 and WP_081714894.1

18. Butyrate transport via proton symport, reversible (periplasm) (BUTt2rpp)
   Butyrate (n-C4:0) [periplasm] + H+ [periplasm] ⇌ Butyrate (n-C4:0) [cytosol] + H+ [cytosol]

19. Citrate transport via succinate antiport (periplasm) (CITt7pp)
   Succinate [cytosol] + Citrate [periplasm] → Citrate [cytosol] + Succinate [periplasm]
   Genes: WP_023948592.1

20. Tartrate/succinate antiporter (periplasm) (TARTRt7pp)
   Succinate [cytosol] + L-tartrate [periplasm] ⇌ L-tartrate [cytosol] + Succinate [periplasm]
   Genes: WP_023948592.1

21. CO2 transporter via diffusion (periplasm) (CO2tpp)
   CO2 [periplasm] ⇌ CO2 [cytosol]
   Genes: none (spontaneous)

22. P-cresol transport out via proton antiport (periplasm) (CRESt2ipp)
   P-Cresol [cytosol] + H+ [periplasm] → H+ [cytosol] + P-Cresol [periplasm]

23. L-carnitine transport via ABC system (periplasm) (CRNabcpp)
   ATP [cytosol] + H2O [cytosol] + L-Carnitine [periplasm] → ADP [cytosol] + L-Carnitine [cytosol] + H+ [cytosol] + Phosphate [cytosol]

24. L-carnitine outward transport (H+ antiport) (CRNt2rpp)
   L-Carnitine [periplasm] + H+ [periplasm] ⇌ L-Carnitine [cytosol] + H+ [cytosol]
   Genes: WP_023946211.1

25. D-carnitine transport via ABC system (periplasm) (CRNDabcpp)
   ATP [cytosol] + H2O [cytosol] + D-Carnitine [periplasm] → ADP [cytosol] + D-Carnitine [cytosol] + H+ [cytosol] + Phosphate [cytosol]

26. D-carnitine outward transport (H+ antiport) (CRNDt2rpp)
   D-Carnitine [periplasm] + H+ [periplasm] ⇌ D-Carnitine [cytosol] + H+ [cytosol]
   Genes: WP_023946211.1

27. Crotonobetaine transport via ABC system (periplasm) (CTBTabcpp)
   ATP [cytosol] + H2O [cytosol] + Crotonobetaine [periplasm] → ADP [cytosol] + Crotonobetaine [cytosol] + H+ [cytosol] + Phosphate [cytosol]

28. Cronobetaine outward transport (H+ antiport) (CTBTt2rpp)
   Crotonobetaine [periplasm] + H+ [periplasm] ⇌ Crotonobetaine [cytosol] + H+ [cytosol]
   Genes: WP_023946211.1

29. Copper transport via ABC system (periplasm) (CUabcpp), EC 3.6.3.4
   ATP [cytosol] + H2O [cytosol] + Cu2+ [periplasm] → ADP [cytosol] + Cu2+ [cytosol] + H+ [cytosol] + Phosphate [cytosol]
   Genes: WP_023948361.1

30. D-alanine transport in via proton symport (periplasm) (DALAt2pp)
   D-Alanine [periplasm] + H+ [periplasm] → D-Alanine [cytosol] + H+ [cytosol]

31. Ethanesulfonate transport via ABC system (periplasm) (ETHSO3abcpp)
   ATP [cytosol] + H2O [cytosol] + Ethanesulfonate [periplasm] → ADP [cytosol] + Ethanesulfonate [cytosol] + H+ [cytosol] + Phosphate [cytosol]
   Genes: WP_023947986.1 and WP_023947988.1 and WP_081714894.1

32. Ethanol reversible transport via diffusion (periplasm) (ETOHtrpp)
   Ethanol [periplasm] ⇌ Ethanol [cytosol]
   Genes: none (spontaneous)

33. Formaldehyde transport via diffusion (periplasm) (FALDtpp)
   Formaldehyde [periplasm] ⇌ Formaldehyde [cytosol]
   Genes: none (spontaneous)

34. D-glucose transport in via proton symport (periplasm) (GLCt2pp)
   D-Glucose [periplasm] + H+ [periplasm] → D-Glucose [cytosol] + H+ [cytosol]
   Genes: WP_034549912.1

35. D-glucuronate transport via proton symport, reversible (periplasm) (GLCURt2rpp)
   D-Glucuronate [periplasm] + H+ [periplasm] ⇌ D-Glucuronate [cytosol] + H+ [cytosol]

36. Glycerol-3-phosphate : phosphate antiporter (periplasm) (GLYC3Pt6pp)
   Phosphate [cytosol] + Glycerol 3-phosphate [periplasm] → Glycerol 3-phosphate [cytosol] + Phosphate [periplasm]

37. Glycerol transport via channel (periplasm) (GLYCtpp)
   Glycerol [cytosol] ⇌ Glycerol [periplasm]
   Genes: none (spontaneous)

38. Guanine transport via diffusion (periplasm) (GUAtpp)
   Guanine [periplasm] ⇌ Guanine [cytosol]

39. H2O transport via diffusion (periplasm) (H2Otpp)
   H2O [periplasm] ⇌ H2O [cytosol]
   Genes: none (spontaneous)

40. Hydrogen transport diffusion (periplasm) (H2tpp)
   H2 [periplasm] ⇌ H2 [cytosol]
   Genes: none (spontaneous)

41. Hypoxanthine transport (periplasm) (HYXNtpp)
   Hypoxanthine [periplasm] ⇌ Hypoxanthine [cytosol]

42. L-isoleucine reversible transport via proton symport (periplasm) (ILEt2rpp)
   H+ [periplasm] + L-Isoleucine [periplasm] ⇌ H+ [cytosol] + L-Isoleucine [cytosol]

43. Isethionate transport via ABC system (periplasm) (ISETACabcpp)
   ATP [cytosol] + H2O [cytosol] + Isethionic acid [periplasm] → ADP [cytosol] + H+ [cytosol] + Isethionic acid [cytosol] + Phosphate [cytosol]
   Genes: WP_023947986.1 and WP_023947988.1 and WP_081714894.1

44. KDO(2)-lipid IV A transport via ABC system (periplasm) (K2L4Aabcpp)
   ATP [cytosol] + H2O [cytosol] + KDO(2)-lipid IV(A) [cytosol] → ADP [cytosol] + H+ [cytosol] + Phosphate [cytosol] + KDO(2)-lipid IV(A) [periplasm]
   Genes: WP_023946558.1 or WP_023948363.1

45. L-cysteate transport via ABC system (periplasm) (LCYSTabcpp)
   ATP [cytosol] + H2O [cytosol] + L-Cysteate [periplasm] → ADP [cytosol] + H+ [cytosol] + Phosphate [cytosol] + L-Cysteate [cytosol]
   Genes: WP_023947986.1 and WP_023947988.1 and WP_081714894.1

46. L-lysine transport out via proton antiport (cytoplasm to periplasm) (LYSt3pp)
   L-Lysine [cytosol] + H+ [periplasm] → H+ [cytosol] + L-Lysine [periplasm]
   Genes: WP_023949434.1

47. Methanol reversible transport via diffusion (periplasm) (MEOHtrpp)
   Methanol [periplasm] ⇌ Methanol [cytosol]
   Genes: none (spontaneous)

48. Manganese (Mn+2) transport in via proton symport (periplasm) (MNt2pp)
   H+ [periplasm] + Mn2+ [periplasm] → H+ [cytosol] + Mn2+ [cytosol]

49. Methanesulfonate transport via ABC system (periplasm) (MSO3abcpp)
   ATP [cytosol] + H2O [cytosol] + Methanesulfonate [periplasm] → ADP [cytosol] + H+ [cytosol] + Methanesulfonate [cytosol] + Phosphate [cytosol]
   Genes: WP_023947986.1 and WP_023947988.1 and WP_081714894.1

50. Oxalate:Formate antiporter (periplasm) (OXFOt4pp)
   Formate [cytosol] + Oxalate [periplasm] ⇌ Oxalate [cytosol] + Formate [periplasm]

51. Phosphatidate transport via ABC system (n-C12:0, periplasm) (PA120abcpp)
   ATP [cytosol] + H2O [cytosol] + 1,2-didodecanoyl-sn-glycerol 3-phosphate [cytosol] → ADP [cytosol] + H+ [cytosol] + Phosphate [cytosol] + 1,2-didodecanoyl-sn-glycerol 3-phosphate [periplasm]
   Genes: WP_023946558.1 or WP_023948363.1

52. Phosphatidate transport via ABC system (n-C14:0, periplasm) (PA140abcpp)
   ATP [cytosol] + H2O [cytosol] + 1,2-ditetradecanoyl-sn-glycerol 3-phosphate [cytosol] → ADP [cytosol] + H+ [cytosol] + Phosphate [cytosol] + 1,2-ditetradecanoyl-sn-glycerol 3-phosphate [periplasm]
   Genes: WP_023946558.1 or WP_023948363.1

53. Phosphatidate transport via ABC system (n-C14:1, periplasm) (PA141abcpp)
   ATP [cytosol] + H2O [cytosol] + 1,2-ditetradec-7-enoyl-sn-glycerol 3-phosphate [cytosol] → ADP [cytosol] + H+ [cytosol] + Phosphate [cytosol] + 1,2-ditetradec-7-enoyl-sn-glycerol 3-phosphate [periplasm]
   Genes: WP_023946558.1 or WP_023948363.1

54. Phosphatidate transport via ABC system (n-C16:0, periplasm) (PA160abcpp)
   ATP [cytosol] + H2O [cytosol] + 1,2-dihexadecanoyl-sn-glycerol 3-phosphate [cytosol] → ADP [cytosol] + H+ [cytosol] + Phosphate [cytosol] + 1,2-dihexadecanoyl-sn-glycerol 3-phosphate [periplasm]
   Genes: WP_023946558.1 or WP_023948363.1

55. Phosphatidate transport via ABC system (n-C16:1, periplasm) (PA161abcpp)
   ATP [cytosol] + H2O [cytosol] + 1,2-dihexadec-9-enoyl-sn-glycerol 3-phosphate [cytosol] → ADP [cytosol] + H+ [cytosol] + Phosphate [cytosol] + 1,2-dihexadec-9-enoyl-sn-glycerol 3-phosphate [periplasm]
   Genes: WP_023946558.1 or WP_023948363.1

56. Phosphatidate transport via ABC system (n-C18:0, periplasm) (PA180abcpp)
   ATP [cytosol] + H2O [cytosol] + 1,2-dioctadecanoyl-sn-glycerol 3-phosphate [cytosol] → ADP [cytosol] + H+ [cytosol] + Phosphate [cytosol] + 1,2-dioctadecanoyl-sn-glycerol 3-phosphate [periplasm]
   Genes: WP_023946558.1 or WP_023948363.1

57. Phosphatidate transport via ABC system (n-C18:1, periplasm) (PA181abcpp)
   ATP [cytosol] + H2O [cytosol] + 1,2-dioctadec-11-enoyl-sn-glycerol 3-phosphate [cytosol] → ADP [cytosol] + H+ [cytosol] + Phosphate [cytosol] + 1,2-dioctadec-11-enoyl-sn-glycerol 3-phosphate [periplasm]
   Genes: WP_023946558.1 or WP_023948363.1

58. Phosphatidylethanolamine transport via ABC system (n-C12:0, periplasm) (PE120abcpp)
   ATP [cytosol] + H2O [cytosol] + Phosphatidylethanolamine (didodecanoyl, n-C12:0) [cytosol] → ADP [cytosol] + H+ [cytosol] + Phosphate [cytosol] + Phosphatidylethanolamine (didodecanoyl, n-C12:0) [periplasm]
   Genes: WP_023946558.1 or WP_023948363.1

59. Phosphatidylethanolamine transport via ABC system (n-C14:0, periplasm) (PE140abcpp)
   ATP [cytosol] + H2O [cytosol] + Phosphatidylethanolamine (ditetradecanoyl, n-C14:0) [cytosol] → ADP [cytosol] + H+ [cytosol] + Phosphate [cytosol] + Phosphatidylethanolamine (ditetradecanoyl, n-C14:0) [periplasm]
   Genes: WP_023946558.1 or WP_023948363.1

60. Phosphatidylethanolamine transport via ABC system (n-C14:1, periplasm) (PE141abcpp)
   ATP [cytosol] + H2O [cytosol] + Phosphatidylethanolamine (ditetradec-7-enoyl, n-C14:1) [cytosol] → ADP [cytosol] + H+ [cytosol] + Phosphate [cytosol] + Phosphatidylethanolamine (ditetradec-7-enoyl, n-C14:1) [periplasm]
   Genes: WP_023946558.1 or WP_023948363.1

61. Phosphatidylethanolamine transport via ABC system (n-C16:0, periplasm) (PE160abcpp)
   ATP [cytosol] + H2O [cytosol] + Phosphatidylethanolamine (dihexadecanoyl, n-C16:0) [cytosol] → ADP [cytosol] + H+ [cytosol] + Phosphate [cytosol] + Phosphatidylethanolamine (dihexadecanoyl, n-C16:0) [periplasm]
   Genes: WP_023946558.1 or WP_023948363.1

62. Phosphatidylethanolamine transport via ABC system (n-C16:1, periplasm) (PE161abcpp)
   ATP [cytosol] + H2O [cytosol] + Phosphatidylethanolamine (dihexadec-9enoyl, n-C16:1) [cytosol] → ADP [cytosol] + H+ [cytosol] + Phosphate [cytosol] + Phosphatidylethanolamine (dihexadec-9enoyl, n-C16:1) [periplasm]
   Genes: WP_023946558.1 or WP_023948363.1

63. Phosphatidylethanolamine transport via ABC system (n-C18:0, periplasm) (PE180abcpp)
   ATP [cytosol] + H2O [cytosol] + Phosphatidylethanolamine (dioctadecanoyl, n-C18:0) [cytosol] → ADP [cytosol] + H+ [cytosol] + Phosphate [cytosol] + Phosphatidylethanolamine (dioctadecanoyl, n-C18:0) [periplasm]
   Genes: WP_023946558.1 or WP_023948363.1

64. Phosphatidylethanolamine transport via ABC system (n-C18:1, periplasm) (PE181abcpp)
   ATP [cytosol] + H2O [cytosol] + Phosphatidylethanolamine (dioctadec-11-enoyl, n-C18:1) [cytosol] → ADP [cytosol] + H+ [cytosol] + Phosphate [cytosol] + Phosphatidylethanolamine (dioctadec-11-enoyl, n-C18:1) [periplasm]
   Genes: WP_023946558.1 or WP_023948363.1

65. Phosphatidylglycerol transport via ABC system (n-C12:0, periplasm) (PG120abcpp)
   ATP [cytosol] + H2O [cytosol] + Phosphatidylglycerol (didodecanoyl, n-C12:0) [cytosol] → ADP [cytosol] + H+ [cytosol] + Phosphate [cytosol] + Phosphatidylglycerol (didodecanoyl, n-C12:0) [periplasm]
   Genes: WP_023946558.1 or WP_023948363.1

66. Phosphatidylglycerol transport via ABC system (n-C14:0, periplasm) (PG140abcpp)
   ATP [cytosol] + H2O [cytosol] + Phosphatidylglycerol (ditetradecanoyl, n-C14:0) [cytosol] → ADP [cytosol] + H+ [cytosol] + Phosphate [cytosol] + Phosphatidylglycerol (ditetradecanoyl, n-C14:0) [periplasm]
   Genes: WP_023946558.1 or WP_023948363.1

67. Phosphatidylglycerol transport via ABC system (n-C14:1, periplasm) (PG141abcpp)
   ATP [cytosol] + H2O [cytosol] + Phosphatidylglycerol (ditetradec-7-enoyl, n-C14:1) [cytosol] → ADP [cytosol] + H+ [cytosol] + Phosphate [cytosol] + Phosphatidylglycerol (ditetradec-7-enoyl, n-C14:1) [periplasm]
   Genes: WP_023946558.1 or WP_023948363.1

68. Phosphatidylglycerol transport via ABC system (n-C16:0, periplasm) (PG160abcpp)
   ATP [cytosol] + H2O [cytosol] + Phosphatidylglycerol (dihexadecanoyl, n-C16:0) [cytosol] → ADP [cytosol] + H+ [cytosol] + Phosphate [cytosol] + Phosphatidylglycerol (dihexadecanoyl, n-C16:0) [periplasm]
   Genes: WP_023946558.1 or WP_023948363.1

69. Phosphatidylglycerol transport via ABC system (n-C16:1, periplasm) (PG161abcpp)
   ATP [cytosol] + H2O [cytosol] + Phosphatidylglycerol (dihexadec-9-enoyl, n-C16:1) [cytosol] → ADP [cytosol] + H+ [cytosol] + Phosphate [cytosol] + Phosphatidylglycerol (dihexadec-9-enoyl, n-C16:1) [periplasm]
   Genes: WP_023946558.1 or WP_023948363.1

70. Phosphatidylglycerol transport via ABC system (n-C18:0, periplasm) (PG180abcpp)
   ATP [cytosol] + H2O [cytosol] + Phosphatidylglycerol (dioctadecanoyl, n-C18:0) [cytosol] → ADP [cytosol] + H+ [cytosol] + Phosphate [cytosol] + Phosphatidylglycerol (dioctadecanoyl, n-C18:0) [periplasm]
   Genes: WP_023946558.1 or WP_023948363.1

71. Phosphatidylglycerol transport via ABC system (n-C18:1, periplasm) (PG181abcpp)
   ATP [cytosol] + H2O [cytosol] + Phosphatidylglycerol (dioctadec-11-enoyl, n-C18:1) [cytosol] → ADP [cytosol] + H+ [cytosol] + Phosphate [cytosol] + Phosphatidylglycerol (dioctadec-11-enoyl, n-C18:1) [periplasm]
   Genes: WP_023946558.1 or WP_023948363.1

72. Phosphatidylglycerophosphate transport via ABC system (n-C16:1, periplasm) (PGP161abcpp)
   ATP [cytosol] + H2O [cytosol] + Phosphatidylglycerophosphate (dihexadec-9-enoyl, n-C16:1) [cytosol] → ADP [cytosol] + H+ [cytosol] + Phosphate [cytosol] + Phosphatidylglycerophosphate (dihexadec-9-enoyl, n-C16:1) [periplasm]
   Genes: WP_023946558.1 or WP_023948363.1

73. Protoheme transport via ABC system (periplasm) (PHEMEabcpp), EC 3.6.3.41
   ATP [cytosol] + H2O [cytosol] + Protoheme [cytosol] → ADP [cytosol] + H+ [cytosol] + Phosphate [cytosol] + Protoheme [periplasm]
   Genes: WP_023946591.1 and WP_023947673.1 and WP_034549158.1

74. Na+/Propionate symporter (periplasm) (PPAt4pp)
   Sodium [periplasm] + Propionate (n-C3:0) [periplasm] → Sodium [cytosol] + Propionate (n-C3:0) [cytosol]

75. L-proline reversible transport via proton symport (periplasm) (PROt2rpp)
   H+ [periplasm] + L-Proline [periplasm] ⇌ H+ [cytosol] + L-Proline [cytosol]
   Genes: WP_023946211.1

76. Putrescine transport via ABC system (periplasm) (PTRCabcpp), EC 3.6.3.31
   ATP [cytosol] + H2O [cytosol] + Putrescine [periplasm] → ADP [cytosol] + H+ [cytosol] + Phosphate [cytosol] + Putrescine [cytosol]
   Genes: WP_023947852.1

77. Pyruvate reversible transport via proton symport (periplasm) (PYRt2rpp)
   H+ [periplasm] + Pyruvate [periplasm] ⇌ H+ [cytosol] + Pyruvate [cytosol]

78. Spermidine transport out via proton antiport (periplasm) (SPMDt3pp)
   Spermidine [cytosol] + H+ [periplasm] → H+ [cytosol] + Spermidine [periplasm]
   Genes: WP_023948532.1 and WP_034549926.1

79. Sulfoacetate transport via ABC system (periplasm) (SULFACabcpp)
   ATP [cytosol] + H2O [cytosol] + Sulfoacetate [periplasm] → ADP [cytosol] + H+ [cytosol] + Phosphate [cytosol] + Sulfoacetate [cytosol]
   Genes: WP_023947986.1 and WP_023947988.1 and WP_081714894.1

80. Taurine transport via ABC system (periplasm) (TAURabcpp), EC 3.6.3.36
   ATP [cytosol] + H2O [cytosol] + Taurine [periplasm] → ADP [cytosol] + H+ [cytosol] + Phosphate [cytosol] + Taurine [cytosol]
   Genes: WP_023947986.1 and WP_023947988.1 and WP_081714894.1

81. Toluene transport in via proton symport (TOLt2pp)
   H+ [periplasm] + Toluene [periplasm] → H+ [cytosol] + Toluene [cytosol]

82. UHBZ1t LPAREN pp RPAREN (UHBZ1t_pp)
   H+ [periplasm] + 4-Hydroxybenzoate [periplasm] ⇌ 4-Hydroxybenzoate [cytosol] + H+ [cytosol]

83. L-valine reversible transport via proton symport (periplasm) (VALt2rpp)
   H+ [periplasm] + L-Valine [periplasm] ⇌ H+ [cytosol] + L-Valine [cytosol]

84. L-arginine transport via ABC system (periplasm) (ARGabcpp), EC 3.6.3.21
   ATP [cytosol] + H2O [cytosol] + L-Arginine [periplasm] → ADP [cytosol] + L-Arginine [cytosol] + H+ [cytosol] + Phosphate [cytosol]

85. L-arginine transport out via proton antiport (cytoplasm to periplasm) (ARGt3pp)
   L-Arginine [cytosol] + H+ [periplasm] → H+ [cytosol] + L-Arginine [periplasm]
   Genes: WP_023949434.1

86. D-arabinose transport via proton symport (periplasm) (DARBt2rpp)
   H+ [periplasm] + D Arabinose [periplasm] → H+ [cytosol] + D Arabinose [cytosol]

87. D-arabinose transport via proton antiport (periplasm) (DARBt3ipp)
   H+ [periplasm] + D Arabinose [cytosol] → H+ [cytosol] + D Arabinose [periplasm]
   Genes: WP_023949041.1

88. Indole transport via proton symport, irreversible (periplasm) (INDOLEt2pp)
   H+ [cytosol] + Indole [cytosol] → H+ [periplasm] + Indole [periplasm]
   Genes: WP_023948594.1

89. Indole transport via proton symport, reversible (periplasm) (INDOLEt2rpp)
   H+ [periplasm] + Indole [periplasm] ⇌ H+ [cytosol] + Indole [cytosol]

90. Lactose transport via proton aniport (periplasm) (LCTSt3ipp)
   Lactose [cytosol] + H+ [periplasm] → H+ [cytosol] + Lactose [periplasm]
   Genes: WP_023949041.1

91. Lactose transport via proton symport (periplasm) (LCTStpp)
   H+ [periplasm] + Lactose [periplasm] ⇌ H+ [cytosol] + Lactose [cytosol]

92. Melibiose transport in via symport (periplasm) (MELIBt2pp)
   H+ [periplasm] + Melibiose [periplasm] → H+ [cytosol] + Melibiose [cytosol]

93. Melibiose transport in via antiport (periplasm) (MELIBt3ipp)
   Melibiose [cytosol] + H+ [periplasm] → H+ [cytosol] + Melibiose [periplasm]
   Genes: WP_023949041.1

94. L-threonine efflux transport via proton antiport (periplasm) (THRt2pp)
   L-Threonine [cytosol] + H+ [periplasm] → H+ [cytosol] + L-Threonine [periplasm]
   Genes: WP_081714944.1

95. L-threonine reversible transport via proton symport (periplasm) (THRt2rpp)
   H+ [periplasm] + L-Threonine [periplasm] ⇌ H+ [cytosol] + L-Threonine [cytosol]